# Cardiolipin Biosynthesis CL(16:1(9Z)/16:1(9Z)/20:4(5Z,8Z,11Z,14Z)/18:2(9Z,12Z)) (SMP0069017, PW070030)

Organism: Mus musculus
Category: Metabolite Pathway / Metabolic
Propagated by homology from SMP0027568

## Summary
Cardiolipin (CL) is an important component of the inner mitochondrial membrane where it constitutes about 20% of the total lipid composition. It is essential for the optimal function of numerous enzymes that are involved in mitochondrial energy metabolism (Wikipedia). Cardiolipin biosynthesis occurs mainly in the mitochondria, but there also exists an alternative synthesis route for CDP-diacylglycerol that takes place in the endoplasmic reticulum. This second route may supplement this pathway. All membrane-localized enzymes are coloured dark green in the image. First, dihydroxyacetone phosphate (or glycerone phosphate) from glycolysis is used by the cytosolic enzyme glycerol-3-phosphate dehydrogenase [NAD(+)] to synthesize sn-glycerol 3-phosphate. Second, the mitochondrial outer membrane enzyme glycerol-3-phosphate acyltransferase esterifies an acyl-group to the sn-1 position of sn-glycerol 3-phosphate to form 1-acyl-sn-glycerol 3-phosphate (lysophosphatidic acid or LPA). Third, the enzyme 1-acyl-sn-glycerol-3-phosphate acyltransferase converts LPA into phosphatidic acid (PA or 1,2-diacyl-sn-glycerol 3-phosphate) by esterifying an acyl-group to the sn-2 position of the glycerol backbone. PA is then transferred to the inner mitochondrial membrane to continue cardiolipin synthesis. Fourth, magnesium-dependent phosphatidate cytidylyltransferase catalyzes the conversion of PA into CDP-diacylglycerol. Fifth, CDP-diacylglycerol--glycerol-3-phosphate 3-phosphatidyltransferase synthesizes phosphatidylglycerophosphate (PGP). Sixth, phosphatidylglycerophosphatase and protein-tyrosine phosphatase dephosphorylates PGP to form phosphatidylglycerol (PG). Last, cardiolipin synthase catalyzes the synthesis of cardiolipin by transferring a phosphatidyl group from a second CDP-diacylglycerol to PG. It requires a divalent metal cation cofactor.

## Steps
1. NADH + Dihydroxyacetone phosphate + Hydrogen Ion => NAD + Glycerol 3-phosphate; enzyme: Glycerol-3-phosphate dehydrogenase [NAD(+)], cytoplasmic (Gpd1)
2. Palmitoleyl-CoA + Glycerol 3-phosphate => Coenzyme A + LPA(16:1(9Z)/0:0); enzyme: Glycerol-3-phosphate acyltransferase 1, mitochondrial (Gpam)
3. LPA(16:1(9Z)/0:0) + Palmitoleyl-CoA => Coenzyme A + PA(16:1(9Z)/16:1(9Z)); enzyme: 1-acyl-sn-glycerol-3-phosphate acyltransferase epsilon (Agpat5)
4. Transport: PA(16:1(9Z)/16:1(9Z)) [Mitochondrial Outer Membrane] => PA(16:1(9Z)/16:1(9Z)) [Mitochondrial Inner Membrane]
5. Cytidine triphosphate + PA(16:1(9Z)/16:1(9Z)) => CDP-DG(16:1(9Z)/16:1(9Z)) + Pyrophosphate; enzyme: Phosphatidate cytidylyltransferase 2 (Cds2); EC 2.7.7.41
6. CDP-DG(16:1(9Z)/16:1(9Z)) + Glycerol 3-phosphate => Cytidine monophosphate + PGP(16:1(9Z)/16:1(9Z)); enzyme: CDP-diacylglycerol--glycerol-3-phosphate 3-phosphatidyltransferase, mitochondrial (Pgs1); EC 2.7.8.5
7. PGP(16:1(9Z)/16:1(9Z)) + Water => PG(16:1(9Z)/16:1(9Z)) + Phosphate; enzyme: Phosphatidylglycerophosphatase and protein-tyrosine phosphatase 1 (Ptpmt1)
8. CDP-DG(20:4(5Z,8Z,11Z,14Z)/18:2(9Z,12Z)) + PG(16:1(9Z)/16:1(9Z)) => Cytidine monophosphate + CL(16:1(9Z)/16:1(9Z)/20:4(5Z,8Z,11Z,14Z)/18:2(9Z,12Z)); enzyme: Cardiolipin synthase (CMP-forming) (Crls1)

## Linked pathways
Glycolysis via Dihydroxyacetone phosphate

## Proteins
Glycerol-3-phosphate acyltransferase 1, mitochondrial (Gpam, Q61586); Phosphatidylglycerophosphatase and protein-tyrosine phosphatase 1 (Ptpmt1, Q66GT5); CDP-diacylglycerol--glycerol-3-phosphate 3-phosphatidyltransferase, mitochondrial (Pgs1, Q8BHF7); Phosphatidate cytidylyltransferase 2 (Cds2, Q99L43); 1-acyl-sn-glycerol-3-phosphate acyltransferase epsilon (Agpat5, Q9D1E8); Cardiolipin synthase (CMP-forming) (Crls1, Q80ZM8); Glycerol-3-phosphate dehydrogenase [NAD(+)], cytoplasmic (Gpd1, P13707)

## Metabolites
CDP-DG(16:1(9Z)/16:1(9Z)); CDP-DG(20:4(5Z,8Z,11Z,14Z)/18:2(9Z,12Z)); CL(16:1(9Z)/16:1(9Z)/20:4(5Z,8Z,11Z,14Z)/18:2(9Z,12Z)); Coenzyme A; Cytidine monophosphate; Cytidine triphosphate; Dihydroxyacetone phosphate; Glycerol 3-phosphate; Hydrogen Ion; LPA(16:1(9Z)/0:0); NAD; NADH; PA(16:1(9Z)/16:1(9Z)); PG(16:1(9Z)/16:1(9Z)); PGP(16:1(9Z)/16:1(9Z)); Palmitoleyl-CoA; Phosphate; Pyrophosphate; Water

## References
PMID 22409430